D-Amino acid metabolism - Escherichia coli B C3029
KEGG pathway ecob00470
Organism: Escherichia coli B C3029 (Prokaryotes > Bacteria > Enterobacteria > Escherichia)
The steps and any description are KEGG's general ones. This genome's genes are matched to them by orthology.
Class: Metabolism > Metabolism of other amino acids

[Reactions]
L-Arginine <=> D-Arginine (R00567, EC 5.1.1.10). Catalysed by amino-acid racemase: C3029_18180.
L-Alanine <=> D-Alanine (R00401, EC 5.1.1.1). Catalysed by alanine racemase: alr (C3029_01920), C3029_10335.
D-Alanine => D-Alanyl-D-alanine. ATP + 2 D-Alanine <=> ADP + Orthophosphate + D-Alanyl-D-alanine (R01150, EC 6.3.2.4). Catalysed by D-alanine-D-alanine ligase: ddl (C3029_04210), C3029_05470.
L-Glutamine <=> D-Glutamine (R00579, EC 5.1.1.10). Catalysed by amino-acid racemase: C3029_18180.
D-Glutamine => D-Glutamate. D-Glutamine + H2O <=> D-Glutamate + Ammonia (R01579, EC 3.5.1.2). Catalysed by glutaminase: C3029_06035, C3029_11990.
D-Glutamate => UDP-N-acetylmuramoyl-L-alanyl-D-glutamate. ATP + UDP-N-acetylmuramoyl-L-alanine + D-Glutamate <=> ADP + Orthophosphate + UDP-N-acetylmuramoyl-L-alanyl-D-glutamate (R02783, EC 6.3.2.9). Catalysed by UDP-N-acetylmuramoylalanine--D-glutamate ligase: murD (C3029_04190).
N-Acetyl-D-glutamate <=> N-Acetyl-L-glutamate (R13097, EC 5.1.1.25). Catalysed by L-Ala-D/L-Glu epimerase / N-acetyl-D-glutamate racemase: C3029_11075.
L-Glutamate <=> D-Glutamate (R00260, EC 5.1.1.3). Catalysed by glutamate racemase: C3029_01465.
L-Serine <=> D-Serine (R00589, EC 5.1.1.10). Catalysed by amino-acid racemase: C3029_18180.
D-Serine <=> Pyruvate. D-Serine <=> Pyruvate + Ammonia (R00221, EC 4.3.1.18). Catalysed by D-serine dehydratase: C3029_15945.
L-Ornithine <=> D-Ornithine (R00672, EC 5.1.1.10). Catalysed by amino-acid racemase: C3029_18180.
D-Phenylalanine => Phenylpyruvate. D-Phenylalanine + H2O + Quinone <=> Phenylpyruvate + Ammonia + Hydroquinone (R01374, EC 1.4.5.1). Catalysed by D-amino-acid dehydrogenase: C3029_10330.
L-Cysteine <=> D-Cysteine (R00903, EC 5.1.1.10). Catalysed by amino-acid racemase: C3029_18180.
LL-2,6-Diaminoheptanedioate <=> meso-2,6-Diaminoheptanedioate (R02735, EC 5.1.1.7). Catalysed by diaminopimelate epimerase: dapF (C3029_00550).
meso-2,6-Diaminoheptanedioate => L-Lysine. meso-2,6-Diaminoheptanedioate <=> L-Lysine + CO2 (R00451, EC 4.1.1.20). Catalysed by diaminopimelate decarboxylase: C3029_18170.
L-Lysine <=> D-Lysine (R00460, EC 5.1.1.10). Catalysed by amino-acid racemase: C3029_18180.

[Compounds on the reference map, across all species]
Pyruvate; L-Glutamate; 2-Oxoglutarate; Oxaloacetate; Glycine; L-Alanine; L-Lysine; L-Aspartate; L-Arginine; L-Glutamine; L-Serine; L-Methionine; L-Ornithine; L-Phenylalanine; Acetaldehyde; L-Cysteine; D-Alanine; Putrescine; L-Histidine; L-Proline; Phenylpyruvate; L-Threonine; D-Glutamate; D-Aspartate; 5-Aminopentanoate; 2,5-Dioxopentanoate; D-Ornithine; N-Acetyl-L-glutamate; LL-2,6-Diaminoheptanedioate; meso-2,6-Diaminoheptanedioate; UDP-N-acetylmuramoyl-L-alanyl-D-glutamate; D-Lysine; D-Serine; D-Proline; D-Arginine; D-Cysteine; D-Glutamine; D-Threonine; D-Methionine; D-Alanyl-D-alanine; 5-Amino-2-oxopentanoic acid; Hydroxyproline; 4-Methylthio-2-oxobutanoic acid; Bacitracin; Cadaverine; D-Lombricine; 5-Oxo-D-proline; D-Phenylalanine; N-Phospho-D-lombricine; 6-Amino-2-oxohexanoate; 2-Amino-4-oxopentanoic acid; cis-4-Hydroxy-D-proline; 1-Pyrroline-2-carboxylate; 5-Guanidino-2-oxopentanoate; 5-D-Glutamyl-D-glutamyl-peptide; (2R,4S)-2,4-Diaminopentanoate; O-D-Alanyl-poly(ribitol phosphate); 1-Pyrroline-4-hydroxy-2-carboxylate; D-Alanyl-alanyl-poly(glycerolphosphate); (2R,5S)-2,5-Diaminohexanoate; N-Acetyl-D-phenylalanine; 2-Amino-5-oxohexanoate; Linatine; 2-Oxo-4-hydroxy-5-aminovalerate; Pyrrole-2-carboxylate; D-Histidine; Staphylopine; (2S)-2-Amino-4-{[(1R)-1-carboxy-2-(1H-imidazol-4-yl)ethyl]amino}butanoate; N-Acetyl-D-glutamate

[Related pathways]
Glycolysis / Gluconeogenesis; Citrate cycle (TCA cycle); Alanine, aspartate and glutamate metabolism; Glycine, serine and threonine metabolism; Cysteine and methionine metabolism; Lysine biosynthesis; Lysine degradation; Arginine and proline metabolism; Histidine metabolism; Phenylalanine metabolism; Peptidoglycan biosynthesis; Pyruvate metabolism
